One subsystem of Lactobacillus taiwanensis strain 111w (Tjmoutinho/Lactobacillus), a genome-scale metabolic model of Lactobacillus taiwanensis: 4 reactions and 4 genes.
The model file names no subsystems; reactions are grouped by the subsystem or pathway that their identifiers have in BiGG, VMH, KEGG or MetaCyc, so a group may be only a fragment of its pathway.

- H2O + Anserine ⇌ beta-Alanine + 1-Methylhistidine in the cytosol. beta-Alanyl-N(pai)-methyl-L-histidine hydrolase (EC 3.4.13.20, 3.4.13.5), encoded by 508451_._13_._peg_._471.
- H2O + N-Formyl-L-aspartate ⇌ L-Aspartate + Formate in the cytosol. N-Formyl-L-aspartate amidohydrolase (EC 3.5.1.15, 3.5.1.8), encoded by 508451_._13_._peg_._501.
- H+ + L-Histidine ⇌ CO2 + Histamine in the cytosol. L-histidine carboxy-lyase (histamine-forming) (EC 4.1.1.22, 4.1.1.28), encoded by 508451_._13_._peg_._502.
- L-Glutamate + 5-Formiminotetrahydrofolate ⇌ Tetrahydrofolate + N-Formimino-L-glutamate in the cytosol. 5-Formiminotetrahydrofolate:L-glutamate N-formiminotransferase (EC 2.1.2.5), encoded by 508451_._13_._peg_._1662.

Subsystem: Histidine metabolism